Oxidative Phosphorylation in an organism or community that the file does not name
Subsystem of YT_bin_6_pep (JianfengLiu1/Biohydrogen_GEMs_iMeta), a genome-scale metabolic model of an organism or community that the file does not name. It holds 8 reactions and 9 genes.
The model file names no subsystems; reactions are grouped by the subsystem or pathway that their identifiers have in BiGG, VMH, KEGG or MetaCyc, so a group may be only a fragment of its pathway.

- ADP [cytosol] + 4 H+ [periplasm] + Phosphate [cytosol] ⇌ ATP [cytosol] + H2O [cytosol] + 3 H+ [cytosol]. ATP synthase (four protons for one ATP) (periplasm) (EC 3.6.3.14), encoded by YT_bin_6_GM001018.
- ATP [cytosol] + Calcium [extracellular space] + H2O [cytosol] → ADP [cytosol] + Calcium [cytosol] + H+ [cytosol] + Phosphate [cytosol]. Calcium transport via ABC system (EC 3.6.3.8), encoded by YT_bin_6_GM000528 or YT_bin_6_GM001191.
- 2 H+ [cytosol] + Menaquinol 8 [cytosol] + 0.5 O2 [cytosol] → H2O [cytosol] + 2 H+ [periplasm] + Menaquinone 8 [cytosol]. Cytochrome oxidase bd (menaquinol-8: 2 protons) (periplasm), encoded by YT_bin_6_GM000835.
- 2 H+ [cytosol] + 0.5 O2 [cytosol] + Ubiquinol-8 [cytosol] → H2O [cytosol] + 2 H+ [periplasm] + Ubiquinone-8 [cytosol]. Cytochrome oxidase bd (ubiquinol-8: 2 protons) (periplasm), no gene assigned.
- 2 H+ [cytosol] + Nitrate [cytosol] + Ubiquinol-8 [cytosol] → H2O [cytosol] + 2 H+ [periplasm] + Nitrite [cytosol] + Ubiquinone-8 [cytosol]. Nitrate reductase (Ubiquinol-8) (periplasm), no gene assigned.
- ATP + Phosphate → ADP + Diphosphate in the cytosol. Polyphosphate kinase, encoded by YT_bin_6_GM000796 or YT_bin_6_GM001096.
- ATP + Diphosphate → ADP + Inorganic triphosphate in the cytosol. Polyphosphate kinase, encoded by YT_bin_6_GM000796 or YT_bin_6_GM001096.
- H+ + Nicotinamide adenine dinucleotide phosphate - reduced + Oxidized thioredoxin → Nicotinamide adenine dinucleotide phosphate + Reduced thioredoxin in the cytosol. Thioredoxin reductase (NADPH) (EC 1.6.4.5, 1.8.1.9), encoded by YT_bin_6_GM000529 or YT_bin_6_GM000567 or YT_bin_6_GM001158.

Genes: YT_bin_6_GM001018, YT_bin_6_GM000528, YT_bin_6_GM001191, YT_bin_6_GM000835, YT_bin_6_GM000796, YT_bin_6_GM001096, YT_bin_6_GM000529, YT_bin_6_GM000567, YT_bin_6_GM001158